One subsystem of bin_41 (msysbio/microbetag), a genome-scale metabolic model of an organism or community that the file does not name: 22 reactions and 48 genes.
The model file names no subsystems; reactions are grouped by the subsystem or pathway that their identifiers have in BiGG, VMH, KEGG or MetaCyc, so a group may be only a fragment of its pathway.

1. ATP:L-aspartate 4-phosphotransferase, EC 2.7.2.4
   ATP + L-Aspartate <-> 4-Phospho-L-aspartate + ADP  (cytosol)
   Genes: bin_41.peg.6515 or bin_41.peg.4589

2. L-Aspartate-4-semialdehyde:NADP+ oxidoreductase (phosphorylating), EC 1.2.1.11
   NADPH + H+ + 4-Phospho-L-aspartate -> NADP + Phosphate + L-Aspartate4-semialdehyde  (cytosol)
   Genes: bin_41.peg.1778 or bin_41.peg.4822

3. L-Homoserine:NAD+ oxidoreductase, EC 1.1.1.3
   L-Homoserine + NAD <-> NADH + H+ + L-Aspartate4-semialdehyde  (cytosol)
   Genes: bin_41.peg.4589

4. L-Homoserine:NADP+ oxidoreductase, EC 1.1.1.3
   NADP + L-Homoserine <-> NADPH + H+ + L-Aspartate4-semialdehyde  (cytosol)
   Genes: bin_41.peg.4589

5. ATP:L-homoserine O-phosphotransferase, EC 2.7.1.39
   ATP + L-Homoserine -> O-Phospho-L-homoserine + ADP + H+  (cytosol)
   Genes: bin_41.peg.7641

6. O-phospho-L-homoserine phosphate-lyase (adding water;L-threonine-forming), EC 4.2.3.1, 4.2.99.2
   H2O + O-Phospho-L-homoserine -> Phosphate + L-Threonine  (cytosol)
   Genes: bin_41.peg.4659

7. L-threonine ammonia-lyase (2-oxobutanoate-forming), EC 4.3.1.19
   L-Threonine -> 2-Oxobutyrate + NH3  (cytosol)
   Genes: bin_41.peg.4135 or bin_41.peg.6261 or bin_41.peg.6906

8. L-threonine acetaldehyde-lyase (glycine-forming), EC 4.1.2.5
   L-Threonine <-> Glycine + Acetaldehyde  (cytosol)
   Genes: bin_41.peg.2365

9. 5,10-Methylenetetrahydrofolate:glycine hydroxymethyltransferase, EC 2.1.2.1
   H2O + Glycine + 5-10-Methylenetetrahydrofolate <-> Tetrahydrofolate + L-Serine  (cytosol)
   Genes: bin_41.peg.1780 or bin_41.peg.4039 or bin_41.peg.1062

10. L-serine ammonia-lyase, EC 4.2.1.13, 4.3.1.17, 4.3.1.19
   L-Serine -> NH3 + Pyruvate  (cytosol)
   Genes: bin_41.peg.4745 or bin_41.peg.6996 or bin_41.peg.4135 or bin_41.peg.6261 or bin_41.peg.6906

11. L-serine hydro-lyase [adding 1-C-(indol-3-yl)glycerol 3-phosphate; L-tryptophan and glyceraldehyde-3-phosphate-forming], EC 4.2.1.20
   L-Serine + Indoleglycerol phosphate -> H2O + L-Tryptophan + Glyceraldehyde3-phosphate  (cytosol)
   Genes: bin_41.peg.1439 and bin_41.peg.1442

12. L-serine hydro-lyase (adding homocysteine; L-cystathionine-forming), EC 4.2.1.22
   L-Serine + Homocysteine <-> (2R)-2-azaniumyl-4-{[(2R)-2-azaniumyl-2-carboxylatoethyl]sulfanyl}butanoate + H2O  (cytosol)
   Genes: bin_41.peg.505

13. S-aminomethyldihydrolipoylprotein:(6S)-tetrahydrofolate aminomethyltransferase (ammonia-forming), EC 2.1.2.10
   Tetrahydrofolate + S-Aminomethyldihydrolipoylprotein -> NH3 + 5-10-Methylenetetrahydrofolate + Dihydrolipolprotein  (cytosol)
   Genes: bin_41.peg.2596 and bin_41.peg.2595

14. dihydrolipoylprotein:NAD+ oxidoreductase, EC 1.8.1.4
   Dihydrolipolprotein + NAD <-> Lipoylprotein + NADH + H+  (cytosol)
   Genes: bin_41.peg.766

15. glycine:lipoylprotein oxidoreductase (decarboxylating and acceptor-aminomethylating), EC 1.4.4.2
   Glycine + H+ + Lipoylprotein -> S-Aminomethyldihydrolipoylprotein + CO2  (cytosol)
   Genes: bin_41.peg.2599 or bin_41.peg.2597

16. glycine:oxygen oxidoreductase (deaminating), EC 1.4.3.19, 1.4.3.2, 1.4.3.3
   H2O + O2 + Glycine -> Glyoxalate + NH3 + H2O2  (cytosol)
   Genes: bin_41.peg.4347 or bin_41.peg.6109

17. L-Allothreonine acetaldehyde-lyase, EC 4.1.2.48, 4.1.2.49, 4.1.2.5
   L-Allothreonine <-> Glycine + Acetaldehyde  (cytosol)
   Genes: bin_41.peg.2365

18. O-phospho-L-serine phosphohydrolase, EC 3.1.3.3
   phosphoserine + H2O -> Phosphate + L-Serine  (cytosol)
   Genes: bin_41.peg.2799 or bin_41.peg.643

19. 3-Phospho-D-glycerate:NAD+ 2-oxidoreductase, EC 1.1.1.95
   NAD + 3-Phosphoglycerate <-> 3-Phosphonooxypyruvate + NADH + H+  (cytosol)
   Genes: bin_41.peg.1133 or bin_41.peg.4211 or bin_41.peg.6830 or bin_41.peg.6644 or bin_41.peg.1108 or bin_41.peg.5429 or bin_41.peg.2981 or bin_41.peg.2705 or bin_41.peg.5923 or bin_41.peg.965 or bin_41.peg.2969 or bin_41.peg.1717 or bin_41.peg.1317

20. 3-Phosphoserine:2-oxoglutarate aminotransferase, EC 2.6.1.52
   2-Oxoglutarate + phosphoserine <-> L-Glutamate + 3-Phosphonooxypyruvate  (cytosol)
   Genes: bin_41.peg.4504

21. L-cystathionine cysteine-lyase (deaminating; 2-oxobutanoate-forming), EC 4.4.1.1
   H2O + Cystathionine -> NH3 + L-Cysteine + 2-Oxobutyrate  (cytosol)
   Genes: bin_41.peg.503

22. choline dehydrogenase, EC 1.1.1.1
   NAD + Choline <-> Betaine aldehyde + NADH + H+  (cytosol)
   Genes: bin_41.peg.1398 or bin_41.peg.1693 or bin_41.peg.7986 or bin_41.peg.6471 or bin_41.peg.3886 or bin_41.peg.7068

Genes: bin_41.peg.4745, bin_41.peg.6996, bin_41.peg.4135, bin_41.peg.6261, bin_41.peg.6906, bin_41.peg.766, bin_41.peg.6515, bin_41.peg.4589, bin_41.peg.1780, bin_41.peg.4039, bin_41.peg.1062, bin_41.peg.4347, bin_41.peg.6109, bin_41.peg.1778, bin_41.peg.4822, bin_41.peg.7641, bin_41.peg.2799, bin_41.peg.643, bin_41.peg.4659, bin_41.peg.2599, bin_41.peg.2597, bin_41.peg.1133, bin_41.peg.4211, bin_41.peg.6830, bin_41.peg.6644, bin_41.peg.1108, bin_41.peg.5429, bin_41.peg.2981, bin_41.peg.2705, bin_41.peg.5923, bin_41.peg.965, bin_41.peg.2969, bin_41.peg.1717, bin_41.peg.1317, bin_41.peg.2596, bin_41.peg.2595, bin_41.peg.503, bin_41.peg.2365, bin_41.peg.1398, bin_41.peg.1693, bin_41.peg.7986, bin_41.peg.6471, bin_41.peg.3886, bin_41.peg.7068, bin_41.peg.1439, bin_41.peg.1442, bin_41.peg.4504, bin_41.peg.505

Subsystem: Glycine, serine and threonine metabolism